yh2_transposed_filled_constrained (YahyaFarooqi/AntiGEM): Valine, leucine and isoleucine degradation
Organism: Bacillus subtilis subsp. subtilis str. 168
3 reactions and 4 genes.
The model file names no subsystems; reactions are grouped by the subsystem or pathway that their identifiers have in BiGG, VMH, KEGG or MetaCyc, so a group may be only a fragment of its pathway.

- 4-Methyl-2-oxopentanoate + CoA + NAD+ <-> CO2 + Isovaleryl-CoA + NADH in the cytosol. 2-oxoisovalerate dehydrogenase (acylating; 4-methyl-2-oxopentaoate) (EC 1.2.1.25), encoded by bkdAA [BSU24050] and bkdAB [BSU24040] and bkdB [BSU24030] and lpdV [BSU24060].
- 3-Methyl-2-oxobutanoate + CoA + NAD+ -> CO2 + Isobutyryl-CoA + NADH in the cytosol. 2-oxoisovalerate dehydrogenase (acylating; 3-methyl-2-oxobutanoate) (EC 1.2.1.25), encoded by bkdAA [BSU24050] and bkdAB [BSU24040] and bkdB [BSU24030] and lpdV [BSU24060].
- (S)-3-Methyl-2-oxopentanoate + CoA + NAD+ -> 2-Methylbutanoyl-CoA + CO2 + NADH in the cytosol. 2-oxoisovalerate dehydrogenase (acylating; 3-methyl-2-oxopentanoate) (EC 1.2.1.25), encoded by bkdAA [BSU24050] and bkdAB [BSU24040] and bkdB [BSU24030] and lpdV [BSU24060].